16bestgem Phytophthora infestans: protein N-glycosylation initial phase (eukaryotic)
Organism: Phytophthora infestans
16 reactions and 55 genes.

- UDP-α-D-glucose + a dolichyl phosphate → a dolichyl β-D-glucosyl phosphate + UDP in the cytosol. UDP-glucose dolichyl-phosphate glucosyltransferase, encoded by PITG_14978T0 and PITG_06876T0.
- a dolichyl β-D-glucosyl phosphate + α-D-Man-(1→2)-α-D-Man-(1→2)-α-D-Man-(1→3)-[α-D-Man-(1→2)-α-D-Man-(1→3)-[α-D-Man-(1→2)-α-D-Man-(1→6)]-α-D-Man-(1→6)]-β-D-Man-(1→4)-β-D-GlcNAc-(1→4)-α-D-GlcNAc-diphosphodolichol → α-D-Glc-(1→3)-α-D-Man-(1→2)-α-D-Man-(1→2)-α-D-Man-(1→3)-[α-D-Man-(1→2)-α-D-Man-(1→3)-[α-D-Man-(1→2)-α-D-Man-(1→6)]-α-D-Man-(1→6)]-β-D-Man-(1→4)-β-D-GlcNAc-(1→4)-α-D-GlcNAc-diphosphodolichol + a dolichyl phosphate + H+ in the cytosol. ALG6, encoded by (PITG_05541T0) or (PITG_13291T0) or (PITG_16855T0) or (PITG_12580T0) or (PITG_05864T0).
- a dolichyl β-D-glucosyl phosphate + α-D-Glc-(1→3)-α-D-Man-(1→2)-α-D-Man-(1→2)-α-D-Man-(1→3)-[α-D-Man-(1→2)-α-D-Man-(1→3)-[α-D-Man-(1→2)-α-D-Man-(1→6)]-α-D-Man-(1→6)]-β-D-Man-(1→4)-β-D-GlcNAc-(1→4)-α-D-GlcNAc-diphosphodolichol → α-D-Glc-(1→3)-α-D-Glc-(1→3)-α-D-Man-(1→2)-α-D-Man-(1→2)-α-D-Man-(1→3)-[α-D-Man-(1→2)-α-D-Man-(1→3)-[α-D-Man-(1→2)-α-D-Man-(1→6)]-α-D-Man-(1→6)]-β-D-Man-(1→4)-β-D-GlcNAc-(1→4)-α-D-GlcNAc-diphosphodolichol + a dolichyl phosphate + H+ in the cytosol. dolichyl-P-Glc:Glc1Man2GlcNAc2-PPdolichol α-1,3-glucosyltransferase, encoded by PITG_13291T0.
- a dolichyl β-D-glucosyl phosphate + α-D-Glc-(1→3)-α-D-Glc-(1→3)-α-D-Man-(1→2)-α-D-Man-(1→2)-α-D-Man-(1→3)-[α-D-Man-(1→2)-α-D-Man-(1→3)-[α-D-Man-(1→2)-α-D-Man-(1→6)]-α-D-Man-(1→6)]-β-D-Man-(1→4)-β-D-GlcNAc-(1→4)-α-D-GlcNAc-diphosphodolichol → α-D-Glc-(1→2)-α-D-Glc-(1→3)-α-D-Glc-(1→3)-α-D-Man-(1→2)-α-D-Man-(1→2)-α-D-Man-(1→3)-[α-D-Man-(1→2)-α-D-Man-(1→3)-[α-D-Man-(1→2)-α-D-Man-(1→6)]-α-D-Man-(1→6)]-β-D-Man-(1→4)-β-D-GlcNAc-(1→4)-α-D-GlcNAc-diphosphodolichol + a dolichyl phosphate + H+ in the cytosol. dolichyl-phosphate-glucose-glycolipid alpha-glucosyltransferase, encoded by (PITG_05541T0) or (PITG_13291T0) or (PITG_03060T0 and PITG_21941T0).
- α-D-Glc-(1→2)-α-D-Glc-(1→3)-α-D-Glc-(1→3)-α-D-Man-(1→2)-α-D-Man-(1→2)-α-D-Man-(1→3)-[α-D-Man-(1→2)-α-D-Man-(1→3)-[α-D-Man-(1→2)-α-D-Man-(1→6)]-α-D-Man-(1→6)]-β-D-Man-(1→4)-β-D-GlcNAc-(1→4)-α-D-GlcNAc-diphosphodolichol + a [protein]-L-asparagine → a dolichyl diphosphate + Glc3Man9(GlcNAc)2-[protein] + H+ in the cytosol. 2.4.1.119-RXN, encoded by (PITG_19557T0) or (PITG_05223T0) or (PITG_18053T0) or (PITG_05822T0) or (PITG_10146T0) or (PITG_07300T0) or (PITG_00632T0) or (PITG_17593T0 and PITG_21027T0) or (PITG_04610T0) or (PITG_20083T0) or (PITG_12881T0) or (PITG_13582T0) or (PITG_06781T0) or (PITG_04610T0 and PITG_00632T0).
- GDP-α-D-mannose + a dolichyl phosphate → a dolichyl β-D-mannosyl phosphate + GDP in the cytosol. dolichyl-phosphate beta-D-mannosyltransferase, encoded by (PITG_09937T0) or (PITG_14909T0) or (PITG_14978T0 and PITG_06876T0) or (PITG_14597T0).
- a dolichyl β-D-mannosyl phosphate + α-D-Man-(1→2)-α-D-Man-(1→2)-α-D-Man-(1→3)-[α-D-Man-(1→6)]-β-D-Man-(1→4)-β-D-GlcNAc-(1→4)-α-D-GlcNAc-diphosphodolichol → α-D-Man-(1→2)-α-D-Man-(1→2)-α-D-Man-(1→3)-[α-D-Man-(1→3)-α-D-Man-(1→6)]-β-D-Man-(1→4)-β-D-GlcNAc-(1→4)-α-D-GlcNAc-diphosphodolichol + a dolichyl phosphate + H+ in the cytosol. ALG3, encoded by (PITG_02432T0) or (PITG_17312T0) or (PITG_08135T0) or (PITG_08125T0) or (PITG_08118T0) or (PITG_08110T0).
- a dolichyl β-D-mannosyl phosphate + α-D-Man-(1→2)-α-D-Man-(1→2)-α-D-Man-(1→3)-[α-D-Man-(1→3)-α-D-Man-(1→6)]-β-D-Man-(1→4)-β-D-GlcNAc-(1→4)-α-D-GlcNAc-diphosphodolichol → α-D-Man-(1→2)-α-D-Man-(1→2)-α-D-Man-(1→3)-[α-D-Man-(1→2)-α-D-Man-(1→3)-α-D-Man-(1→6)]-β-D-Man-(1→4)-β-D-GlcNAc-(1→4)-α-D-GlcNAc-diphosphodolichol + a dolichyl phosphate + H+ in the cytosol. ALG9, encoded by (PITG_16479T0) or (PITG_03093T0).
- a dolichyl β-D-mannosyl phosphate + α-D-Man-(1→2)-α-D-Man-(1→2)-α-D-Man-(1→3)-[α-D-Man-(1→2)-α-D-Man-(1→3)-α-D-Man-(1→6)]-β-D-Man-(1→4)-β-D-GlcNAc-(1→4)-α-D-GlcNAc-diphosphodolichol → α-D-Man-a-(1→2)-α-D-Man-(1→2)-α-D-Man-(1→3)-[α-D-Man-(1→2)-α-D-Man-(1→3)-[α-D-Man-(1→6)]-α-D-Man-(1→6)]-β-D-Man-(1→4)-β-D-GlcNAc-(1→4)-α-D-GlcNAc-diphosphodolichol + a dolichyl phosphate + H+ in the cytosol. ALG12, encoded by (PITG_10838T0) or (PITG_18010T0).
- a dolichyl β-D-mannosyl phosphate + α-D-Man-a-(1→2)-α-D-Man-(1→2)-α-D-Man-(1→3)-[α-D-Man-(1→2)-α-D-Man-(1→3)-[α-D-Man-(1→6)]-α-D-Man-(1→6)]-β-D-Man-(1→4)-β-D-GlcNAc-(1→4)-α-D-GlcNAc-diphosphodolichol → α-D-Man-(1→2)-α-D-Man-(1→2)-α-D-Man-(1→3)-[α-D-Man-(1→2)-α-D-Man-(1→3)-[α-D-Man-(1→2)-α-D-Man-(1→6)]-α-D-Man-(1→6)]-β-D-Man-(1→4)-β-D-GlcNAc-(1→4)-α-D-GlcNAc-diphosphodolichol + a dolichyl phosphate + H+ in the cytosol. ALG9, encoded by (PITG_16479T0) or (PITG_03093T0).
- UDP-N-acetyl-α-D-glucosamine + a dolichyl phosphate → UMP + N-acetyl-α-D-glucosaminyl-diphosphodolichol in the cytosol. 2.7.8.15-RXN, encoded by (PITG_17022T0) or (PITG_01066T0) or (PITG_20611T0).
- N-acetyl-α-D-glucosaminyl-diphosphodolichol + UDP-N-acetyl-α-D-glucosamine → N-acetyl-β-D-glucosaminyl-(1→4)-N-acetyl-α-D-glucosaminyl-diphosphodolichol + H+ + UDP in the cytosol. N,N'-diacetylchitobiosylpyrophosphoryldolichol synthase, encoded by (PITG_12836T0) or (PITG_16563T0 and PITG_18113T0) or (PITG_01353T0) or (PITG_13017T0).
- GDP-α-D-mannose + N-acetyl-β-D-glucosaminyl-(1→4)-N-acetyl-α-D-glucosaminyl-diphosphodolichol → β-D-Man-(1→4)-β-D-GlcNAc-(1→4)-α-D-GlcNAc-diphosphodolichol + GDP + H+ in the cytosol. GDP-mannose-dolichol diphosphochitobiose mannosyltransferase, encoded by PITG_22649T0 and PITG_11648T0.
- GDP-α-D-mannose + β-D-Man-(1→4)-β-D-GlcNAc-(1→4)-α-D-GlcNAc-diphosphodolichol → α-D-Man-(1→3)-β-D-Man-(1→4)-β-D-GlcNAc-(1→4)-α-D-GlcNAc-diphosphodolichol + GDP + H+ in the cytosol. ALG2 (gene name, ambiguous), encoded by (PITG_02455T0 and PITG_02303T0) or (PITG_00299T0) or (PITG_15924T0) or (PITG_06319T0) or (PITG_18372T0) or (PITG_06929T0) or (PITG_00440T0).
- α-D-Man-(1→3)-β-D-Man-(1→4)-β-D-GlcNAc-(1→4)-α-D-GlcNAc-diphosphodolichol + GDP-α-D-mannose → α-D-Man-(1→3)-[α-D-Man-(1→6)]-α-D-Man-(1→4)-β-D-GlcNAc-(1→4)-α-D-GlcNAc-diphosphodolichol + GDP + H+ in the cytosol. ALG2 (gene name, ambiguous), encoded by (PITG_02455T0 and PITG_02303T0) or (PITG_00299T0) or (PITG_15924T0) or (PITG_06319T0) or (PITG_18372T0) or (PITG_06929T0) or (PITG_00440T0).
- 2 GDP-α-D-mannose + α-D-Man-(1→3)-[α-D-Man-(1→6)]-α-D-Man-(1→4)-β-D-GlcNAc-(1→4)-α-D-GlcNAc-diphosphodolichol → α-D-Man-(1→2)-α-D-Man-(1→2)-α-D-Man-(1→3)-[α-D-Man-(1→6)]-β-D-Man-(1→4)-β-D-GlcNAc-(1→4)-α-D-GlcNAc-diphosphodolichol + 2 GDP + 2 H+ in the cytosol. ALG11, encoded by (PITG_16479T0) or (PITG_16062T0).

Genes: PITG_14978T0, PITG_06876T0, PITG_19557T0, PITG_05223T0, PITG_18053T0, PITG_05822T0, PITG_10146T0, PITG_07300T0, PITG_00632T0, PITG_17593T0, PITG_21027T0, PITG_04610T0, PITG_20083T0, PITG_12881T0, PITG_13582T0, PITG_06781T0, PITG_12836T0, PITG_16563T0, PITG_18113T0, PITG_01353T0, PITG_13017T0, PITG_22649T0, PITG_11648T0, PITG_09937T0, PITG_14909T0, PITG_14597T0, PITG_17022T0, PITG_01066T0, PITG_20611T0, PITG_02455T0, PITG_02303T0, PITG_00299T0, PITG_15924T0, PITG_06319T0, PITG_18372T0, PITG_06929T0, PITG_00440T0, PITG_16479T0, PITG_16062T0, PITG_02432T0, PITG_17312T0, PITG_08135T0, PITG_08125T0, PITG_08118T0, PITG_08110T0, PITG_03093T0, PITG_10838T0, PITG_18010T0, PITG_05541T0, PITG_13291T0, PITG_16855T0, PITG_12580T0, PITG_05864T0, PITG_03060T0, PITG_21941T0